One subsystem of 2420313.3 (emmamglass/PATHGENN), a genome-scale metabolic model of Enterococcus sp. FDAARGOS_553: 3 reactions and 13 genes.
The model file names no subsystems; reactions are grouped by the subsystem or pathway that their identifiers have in BiGG, VMH, KEGG or MetaCyc, so a group may be only a fragment of its pathway.
The model names genes by KEGG entries, such as egv:EGCR1_15060. These are probably homologs, not this organism's own genes.

reaction | equation | compartment | EC | gene rule | PMID
rxn07486 | L-Ascorbate + Protein N-pros-phosphohistidine ⇌ L-Ascorbate 6-phosphate + Protein histidine | cytosol | 2.7.1.69 | egv:EGCR1_15060 or efm:M7W_199 or edu:LIU_02960 or ocn:CUC15_17000 or bcir:C2I06_15950 or pih:UB51_09680 or stb:SGPB_1907 or cdj:BFC22_12200 or ega:AL523_17120 or crn:CAR_50p170 or edu:LIU_02965 | -
L-ascorbate 6-phosphate lactonase | H2O + L-Ascorbate 6-phosphate ⇌ 3-keto-L-gulonate-6-phosphate | cytosol | 3.1.1.- | plut:EI981_01725 | -
D-galactarate hydro-lyase | D-Mucic acid → 5-Dehydro-4-deoxy-D-glucarate + H2O | cytosol | 4.2.1.42 | gob:Gobs_2394 | -

Subsystem: Ascorbate and aldarate metabolism